Histidine metabolism in Clostridium asparagiforme DSM 15981
Subsystem of AGORA 1.03 Clostridium asparagiforme DSM 15981, a genome-scale metabolic model of Clostridium asparagiforme DSM 15981. It holds 12 reactions and 14 genes.

1. ATP phosphoribosyltransferase, EC 2.4.2.17
   ATP + 5-Phospho-alpha-D-ribose 1-diphosphate → Diphosphate + 1-(5-Phosphoribosyl)-ATP  (cytosol)
   Genes: 518636.5.peg.3172 and 518636.5.peg.3173 and 518636.5.peg.3212

2. phosphoribosyl-ATP pyrophosphatase, EC 3.6.1.31
   H2O + 1-(5-Phosphoribosyl)-ATP → H+ + Diphosphate + 1-(5-Phosphoribosyl)-AMP  (cytosol)
   Genes: 518636.5.peg.3038

3. phosphoribosyl-AMP cyclohydrolase, EC 3.5.4.19
   H2O + 1-(5-Phosphoribosyl)-AMP → 1-(5-Phosphoribosyl)-5-[(5-phosphoribosylamino)methylideneamino]imidazole-4-carboxamide  (cytosol)
   Genes: 518636.5.peg.3038

4. 1-(5-phosphoribosyl)-5-[(5-phosphoribosylamino)methylideneamino)imidazole-4-carboxamide isomerase, EC 5.3.1.16
   1-(5-Phosphoribosyl)-5-[(5-phosphoribosylamino)methylideneamino]imidazole-4-carboxamide ⇌ 5-[(5-phospho-1-deoxyribulos-1-ylamino)methylideneamino]-1-(5-phosphoribosyl)imidazole-4-carboxamide  (cytosol)
   Genes: 518636.5.peg.3039

5. Imidazole-glycerol-3-phosphate synthase, EC 2.4.2.-, 4.1.3.-, 4.3.2.
   L-glutamine + 5-[(5-phospho-1-deoxyribulos-1-ylamino)methylideneamino]-1-(5-phosphoribosyl)imidazole-4-carboxamide → 5-Amino-1-(5-Phospho-D-ribosyl)imidazole-4-carboxamide + D-erythro-1-(Imidazol-4-yl)glycerol 3-phosphate + L-glutamate(1-) + H+  (cytosol)
   Genes: 518636.5.peg.3116 or 518636.5.peg.3385 or 518636.5.peg.3457

6. imidazoleglycerol-phosphate dehydratase, EC 4.2.1.19
   D-erythro-1-(Imidazol-4-yl)glycerol 3-phosphate → H2O + 3-(Imidazol-4-yl)-2-oxopropyl phosphate  (cytosol)
   Genes: 518636.5.peg.3170

7. Histidinol-phosphate aminotransferase (EC 2.6.1.9)
   2-Oxoglutarate + L-Histidinol phosphate ⇌ L-glutamate(1-) + 3-(Imidazol-4-yl)-2-oxopropyl phosphate  (cytosol)
   Genes: 518636.5.peg.5004

8. histidinol-phosphatase, EC 3.1.3.15
   H2O + L-Histidinol phosphate → L-Histidinol + phosphate  (cytosol)
   Genes: 518636.5.peg.1727

9. histidinol dehydrogenase, EC 1.1.1.23
   H2O + L-Histidinol + 2 NAD+ → 3 H+ + L-histidine + 2 NADH  (cytosol)
   Genes: 518636.5.peg.3171

10. L-histidinol:NAD+ oxidoreductase
   L-Histidinol + NAD+ ⇌ H+ + L-Histidinal + NADH  (cytosol)
   Genes: 518636.5.peg.3171

11. L-histidinal:NAD+ oxidoreductase
   H2O + L-Histidinal + NAD+ → 2 H+ + L-histidine + NADH  (cytosol)
   Genes: 518636.5.peg.3171

12. Imidazole Acetaldeyde Dehydrogenase, EC 1.2.1.3
   H2O + imidazole-4-acetaldehyde + NAD+ → 2 H+ + imidazol-4-ylacetate + NADH  (cytosol)
   Genes: 518636.5.peg.3917 or 518636.5.peg.4160